AGORA2 Pseudomonas putida S12: Fructose and mannose metabolism
Organism: Pseudomonas putida S12
6 reactions and 8 genes.
Reactions are grouped by the subsystem they have in other AGORA2 strains.

reaction | equation | compartment | EC | gene rule | PMID
D-Fructose 1-Phosphate D-Glyceraldehyde-3-Phosphate-Lyase | D-Fructose 1-phosphate <-> Dihydroxyacetone phosphate + D-Glyceraldehyde | cytoplasm | 4.1.2.13 | RPPX_RS11720 | -
Hexokinase (D-Fructose:ATP) | ATP + D-Fructose -> ADP + D-Fructose 6-phosphate + proton | cytoplasm | 2.7.1.1, 2.7.1.4 | RPPX_RS21780 | -
Mannose-6-Phosphate Isomerase | D-Mannose 6-phosphate <-> D-Fructose 6-phosphate | cytoplasm | 5.3.1.8 | RPPX_RS20540 or RPPX_RS14110 or RPPX_RS12420 or RPPX_RS17690 | -
Mannose-1-Phosphate Guanylyltransferase (GDP) | GDP + proton + D-Mannose 1-phosphate -> GDP-alpha-D-mannose(2-) + hydrogenphosphate | cytoplasm | 2.7.7.22 | RPPX_RS14110 | -
GDP-D-mannose:NAD+ 6-oxidoreductase | GDP-alpha-D-mannose(2-) + Water + 2 Nicotinamide adenine dinucleotide <-> GDP-D-mannuronate + 3 proton + 2 Nicotinamide adenine dinucleotide - reduced | cytoplasm | 1.1.1.132 | RPPX_RS14165 | -
Phosphomannomutase | D-Mannose 1-phosphate <-> D-Mannose 6-phosphate | cytoplasm | 5.4.2.8 | RPPX_RS10055 | -

Genes: RPPX_RS14165, RPPX_RS11720, RPPX_RS21780, RPPX_RS14110, RPPX_RS20540, RPPX_RS12420, RPPX_RS17690, RPPX_RS10055